guanine and guanosine salvage II in an organism or community that the file does not name
Subsystem of Rectum.out.p_ctg.gfa.seq.fa.len.linear.fa.bin.1271 (ParkinsonLab/ChickenGIT_modeling), a genome-scale metabolic model of an organism or community that the file does not name. It holds 12 reactions and 1 gene.

reaction | equation | compartment | EC | gene rule | PMID
Adenosine ribohydrolase | H2O + Adenosine => D-Ribose + Adenine | cytosol | 3.2.2.1 | sequence_2_258360_256924 | -
Xanthosine ribohydrolase | H2O + Xanthosine <=> D-Ribose + XAN | cytosol | 3.2.2.1 | sequence_2_258360_256924 | -
N-D-ribosylpurine ribohydrolase | H2O + Nebularine <=> D-Ribose + Purine | cytosol | 3.2.2.1 | sequence_2_258360_256924 | -
N-D-ribosylpurine ribohydrolase | H2O + Nebularine <=> Purine + beta-D-Ribofuranose | cytosol | 3.2.2.1 | sequence_2_258360_256924 | -
Adenosine ribohydrolase | H2O + Adenosine <=> Adenine + beta-D-Ribofuranose | cytosol | 3.2.2.1 | sequence_2_258360_256924 | -
Guanosine ribohydrolase | H2O + Guanosine <=> Guanine + beta-D-Ribofuranose | cytosol | 3.2.2.1 | sequence_2_258360_256924 | -
Inosine ribohydrolase | H2O + Inosine <=> HYXN + beta-D-Ribofuranose | cytosol | 3.2.2.1 | sequence_2_258360_256924 | -
Xanthosine ribohydrolase | H2O + Xanthosine <=> XAN + beta-D-Ribofuranose | cytosol | 3.2.2.1 | sequence_2_258360_256924 | -
N-Ribosylnicotinamide ribohydrolase | H2O + N-Ribosylnicotinamide => H+ + D-Ribose + Nicotinamide | cytosol | 3.2.2.1 | sequence_2_258360_256924 | -
Guanosine ribohydrolase | H2O + Guanosine => D-Ribose + Guanine | cytosol | 3.2.2.1 | sequence_2_258360_256924 | -
Inosine ribohydrolase | H2O + Inosine => D-Ribose + HYXN | cytosol | 3.2.2.1 | sequence_2_258360_256924 | -
N-ribosylnicotinamide ribohydrolase | H2O + N-Ribosylnicotinamide => H+ + Nicotinamide + beta-D-Ribofuranose | cytosol | 3.2.2.1 | sequence_2_258360_256924 | -